MAG9 (Sahak212/metabolic_models): serotonin degradation
Organism: an organism or community that the file does not name
41 reactions and 2 genes.

- H2O + NADP + 2,5-Dioxopentanoate ⇌ 2 H+ + 2-Oxoglutarate + NADPH in the cytosol. 2,5-dioxopentanoate:NADP+ 5-oxidoreductase (EC 1.2.1.3, 1.1.1.70), encoded by contig_201_pilon_pilon_922847_921435.
- NAD + Ethanol ⇌ H+ + NADH + Acetaldehyde in the cytosol. Ethanol:NAD+ oxidoreductase (EC 1.1.1.1), encoded by contig_201_pilon_pilon_262168_263319.
- H2O + NAD + Acetaldehyde → 2 H+ + NADH + Acetate in the cytosol. Acetaldehyde:NAD+ oxidoreductase (EC 1.2.1.3, 1.1.1.70), encoded by contig_201_pilon_pilon_922847_921435.
- 2 H+ + NADH + beta-Alanine ⇌ H2O + NAD + 3-Aminopropanal in the cytosol. 3-aminopropanal:NAD+ oxidoreductase (EC 1.2.1.3, 1.1.1.70), encoded by contig_201_pilon_pilon_922847_921435.
- NAD + Glycerol ⇌ H+ + NADH + D-Glyceraldehyde in the cytosol. Glycerol:NAD+ oxidoreductase (EC 1.1.1.1), encoded by contig_201_pilon_pilon_262168_263319.
- H2O + NAD + D-Glyceraldehyde → 2 H+ + NADH + Glycerate in the cytosol. D-Glyceraldehyde:NAD+ oxidoreductase (EC 1.2.1.3, 1.1.1.70), encoded by contig_201_pilon_pilon_922847_921435.
- H2O + NADP + 4-Aminobutanal → 2 H+ + NADPH + GABA in the cytosol. 4-Aminobutyraldehyde:NAD+ oxidoreductase (EC 1.2.1.3, 1.1.1.70), encoded by contig_201_pilon_pilon_922847_921435.
- NAD + Retinol ⇌ H+ + NADH + Retinal in the cytosol. Retinol:NAD+ oxidoreductase (EC 1.1.1.1), encoded by contig_201_pilon_pilon_262168_263319.
- H+ + NADH + Propanal ⇌ NAD + Optal in the cytosol. Propane-1,3-diol:NAD+ 1-oxidoreductase (EC 1.1.1.202), encoded by contig_201_pilon_pilon_262168_263319.
- H2O + NAD + 4-Aminobutanal → 2 H+ + NADH + GABA in the cytosol. 4-aminobutanal:NAD+ 1-oxidoreductase (EC 1.2.1.3, 1.1.1.70), encoded by contig_201_pilon_pilon_922847_921435.
- NAD + 2-phenylethanol ⇌ H+ + NADH + alpha-Tolualdehyde in the cytosol. Phenylethylalcohol:NAD+ oxidoreductase (EC 1.1.1.1), encoded by contig_201_pilon_pilon_262168_263319.
- H2O + NAD + Indoleacetaldehyde ⇌ 2 H+ + NADH + Indoleacetate in the cytosol. Indole-3-acetaldehyde:NAD+ oxidoreductase (EC 1.2.1.3, 1.1.1.70), encoded by contig_201_pilon_pilon_922847_921435.
- H2O + NAD + 2-Propyn-1-al ⇌ 2 H+ + NADH + Propynoate in the cytosol. 2-Propyn-1-al:NAD+ oxidoreductase (EC 1.2.1.3, 1.1.1.70), encoded by contig_201_pilon_pilon_922847_921435.
- 2 H2O + NAD + Glucurone → 3 H+ + NADH + D-Glucarate in the cytosol. D-Glucuronolactone:NAD+ oxidoreductase (EC 1.2.1.3, 1.1.1.70), encoded by contig_201_pilon_pilon_922847_921435.
- H2O + NAD + 4-Trimethylammoniobutanal ⇌ 2 H+ + NADH + gamma-butyrobetaine in the cytosol. 4-Trimethylammoniobutanal:NAD+ 1-oxidoreductase (EC 1.2.1.3, 1.1.1.70), encoded by contig_201_pilon_pilon_922847_921435.
- H2O + NAD + Protocatechuatealdehyde ⇌ 2 H+ + NADH + Homoprotocatechuate in the cytosol. 3,4-Dihydroxyphenylacetaldehyde:NAD+ oxidoreductase (EC 1.2.1.3, 1.1.1.70), encoded by contig_201_pilon_pilon_922847_921435.
- H2O + NAD + 3-Oxo-2-methylpropanoate ⇌ 2 H+ + NADH + Methylmalonate in the cytosol. (S)-Methylmalonate semialdehyde:NAD+ oxidoreductase (EC 1.2.1.3, 1.1.1.70), encoded by contig_201_pilon_pilon_922847_921435.
- H2O + NAD + Imidazole acetaldehyde ⇌ 2 H+ + NADH + 4-Imidazoleacetate in the cytosol. Imidazole acetaldehyde:NAD+ oxidoreductase (EC 1.2.1.3, 1.1.1.70), encoded by contig_201_pilon_pilon_922847_921435.
- NAD + Tyrosol ⇌ H+ + NADH + 4-Hydroxyphenylacetaldehyde in the cytosol. 4-Hydroxyphenylethanol:NAD+ oxidoreductase (EC 1.1.1.1), encoded by contig_201_pilon_pilon_262168_263319.
- NAD + 5beta-Cholestane-3alpha,7alpha,26-triol ⇌ H+ + NADH + 3alpha,7alpha-Dihydroxy-5beta-cholestan-26-al in the cytosol. rxn03282 (EC 1.1.1.1), encoded by contig_201_pilon_pilon_262168_263319.
- H2O + NAD + 3alpha,7alpha-Dihydroxy-5beta-cholestan-26-al ⇌ 2 H+ + NADH + 3alpha,7alpha-Dihydroxy-5beta-cholestanate in the cytosol. 3alpha,7alpha-Dihydroxy-5beta-cholestan-26-al:NAD+ oxidoreductase (EC 1.2.1.3, 1.1.1.70), encoded by contig_201_pilon_pilon_922847_921435.
- NAD + 3,4-Dihydroxyphenylethyleneglycol ⇌ H+ + NADH + 3,4-Dihydroxymandelaldehyde in the cytosol. 3,4-Dihydroxyphenylethyleneglycol:NAD+ oxidoreductase (EC 1.1.1.1), encoded by contig_201_pilon_pilon_262168_263319.
- H2O + NAD + 3,4-Dihydroxymandelaldehyde ⇌ 2 H+ + NADH + Dihydroxymandelic acid in the cytosol. 3,4-Dihydroxymandelaldehyde:NAD+ oxidoreductase (EC 1.2.1.3, 1.1.1.70), encoded by contig_201_pilon_pilon_922847_921435.
- H2O + NAD + 3-Methoxy-4-hydroxyphenylglycolaldehyde ⇌ 2 H+ + NADH + Vanillylmandelic acid in the cytosol. 3-Methoxy-4-hydroxyphenylglycolaldehyde:NAD+ oxidoreductase (EC 1.2.1.3, 1.1.1.70), encoded by contig_201_pilon_pilon_922847_921435.
- H2O + NAD + 5-Hydroxyindoleacetaldehyde ⇌ 2 H+ + NADH + 5-Hydroxyindoleacetate in the cytosol. 5-Hydroxyindoleacetaldehyde:NAD+ oxidoreductase (EC 1.2.1.3, 1.1.1.70), encoded by contig_201_pilon_pilon_922847_921435.
- H2O + NAD + N4-Acetylaminobutanal ⇌ 2 H+ + NADH + 4-Acetamidobutanoate in the cytosol. N4-Acetylaminobutanal:NAD+ oxidoreductase (EC 1.2.1.3, 1.1.1.70), encoded by contig_201_pilon_pilon_922847_921435.
- H2O + NAD + 2-Chloroethanal ⇌ 2 H+ + NADH + Chloroacetic acid in the cytosol. Chloroacetaldehyde:NAD+ oxidoreductase (EC 1.2.1.3, 1.1.1.70), encoded by contig_201_pilon_pilon_922847_921435.
- NAD + Isoamyl alcohol ⇌ H+ + NADH + 3-Methylbutanal in the cytosol. 3-Methylbutanol:NAD(P) oxidoreductase (EC 1.1.1.1), encoded by contig_201_pilon_pilon_262168_263319.
- H2O + NAD + Perillaldehyde ⇌ 2 H+ + NADH + Perillic acid in the cytosol. Aldehyde:NAD+ oxidoreductase (EC 1.2.1.3, 1.1.1.70), encoded by contig_201_pilon_pilon_922847_921435.
- NAD + 1-Naphthalenemethanol ⇌ H+ + NADH + 1-Naphthaldehyde in the cytosol. 1-hydroxymethylnaphthalene:NAD+ oxidoreductase (EC 1.1.1.1), encoded by contig_201_pilon_pilon_262168_263319.
- NAD + (2-Naphthyl)methanol ⇌ H+ + NADH + 2-Naphthaldehyde in the cytosol. (2-naphthyl)methanol:NAD+ oxidoreductase (EC 1.1.1.1), encoded by contig_201_pilon_pilon_262168_263319.
- H+ + NADH + Chloral hydrate → H2O + NAD + Trichloroethanol in the cytosol. Trichloroethanol:NAD+ oxidoreductase (EC 1.1.1.1), encoded by contig_201_pilon_pilon_262168_263319.
- H2O + NAD + octanal ⇌ 2 H+ + NADH + octanoate in the cytosol. 1-octanal dehydrogenase (NAD+) (EC 1.2.1.3, 1.1.1.70), encoded by contig_201_pilon_pilon_922847_921435.
- H2O + NAD + 1-Octanal ⇌ 2 H+ + NADH + octanoate in the cytosol. fatty aldehyde dehydrogenase (EC 1.2.1.3, 1.1.1.70), encoded by contig_201_pilon_pilon_922847_921435.
- H+ + NADH + Aldophosphamide ⇌ NAD + Alcophosphamide in the cytosol. alcophosphamide:NAD+ oxidoreductase (EC 1.1.1.1), encoded by contig_201_pilon_pilon_262168_263319.
- NAD + 2-Phenyl-1,3-propanediol monocarbamate ⇌ H+ + NADH + 3-Carbamoyl-2-phenylpropionaldehyde in the cytosol. 2-phenyl-1,3-propanediol monocarbamate:NAD+ oxidoreductase (EC 1.1.1.1), encoded by contig_201_pilon_pilon_262168_263319.
- NAD + 4-Hydroxy-5-phenyltetrahydro-1,3-oxazin-2-one ⇌ H+ + NADH + 5-Phenyl-1,3-oxazinane-2,4-dione in the cytosol. 4-hydroxy-5-phenyltetrahydro-1,3-oxazin-2-one:NAD+ oxidoreductase (EC 1.1.1.1), encoded by contig_201_pilon_pilon_262168_263319.
- NAD + trans-3-Chloro-2-propene-1-ol ⇌ H+ + NADH + 3-Chloroallyl aldehyde in the cytosol. trans-3-Chloro-2-propene-1-ol:NAD+ oxidoreductase (EC 1.1.1.1), encoded by contig_201_pilon_pilon_262168_263319.
- NAD + cis-3-Chloro-2-propene-1-ol ⇌ H+ + NADH + cis-3-Chloroallyl aldehyde in the cytosol. cis-3-Chloro-2-propene-1-ol:NAD+ oxidoreductase (EC 1.1.1.1), encoded by contig_201_pilon_pilon_262168_263319.
- H2O + NAD + 3-Butyn-1-al ⇌ 2 H+ + NADH + 3-Butynoate in the cytosol. 3-Butyn-1-al:NAD+ oxidoreductase (EC 1.2.1.3, 1.1.1.70), encoded by contig_201_pilon_pilon_922847_921435.
- H2O + NAD + 2-Oxopropanal → 2 H+ + Pyruvate + NADH in the cytosol. ALDEHYDE DEHYDROGENASE (EC 1.2.1.3, 1.1.1.70), encoded by contig_201_pilon_pilon_922847_921435.